One subsystem of AGORA2 Salmonella enterica subsp enterica serovar Newport str CVM 19447, a genome-scale metabolic model of Salmonella enterica subsp enterica serovar Newport str CVM 19447, version 2.01: 28 reactions and 31 genes.

1. 4-amino-4-deoxychorismate synthase, EC 2.6.1.85
   chorismate + L-glutamine -> 4-amino-4-deoxychorismate + L-glutamate  (cytosol)
   Genes: 796737.3.2160_22.peg or 796737.3.308_21.peg

2. 4-aminobenzoate synthase, EC 4.1.3.38
   4-amino-4-deoxychorismate -> 4-Aminobenzoate + proton + Pyruvate  (cytosol)
   Genes: 796737.3.2847.peg

3. dihydropteroate synthase, EC 2.5.1.15
   2-Amino-4-hydroxy-6-hydroxymethyl-7,8-dihydropteridine + 4-Aminobenzoate -> Dihydropteroate + Water  (cytosol)
   Genes: (WP_000764708.1 or SEEN447_RS32370) or WP_000445187.1

4. dihydrofolate synthase, EC 6.3.2.12
   ATP + Dihydropteroate + L-glutamate -> ADP + 7,8-Dihydrofolate + proton + hydrogenphosphate  (cytosol)
   Genes: 796737.3.712_11_19.peg

5. dihydrofolate reductase, EC 1.5.1.3
   7,8-Dihydrofolate + Nicotinamide adenine dinucleotide phosphate <-> Folate + Nicotinamide adenine dinucleotide phosphate - reduced  (cytosol)
   Genes: SEEN447_RS26095 or WP_000624379.1

6. Dihydrofolate Reductase, EC 1.5.1.3
   7,8-Dihydrofolate + proton + Nicotinamide adenine dinucleotide phosphate - reduced <-> Nicotinamide adenine dinucleotide phosphate + 5,6,7,8-Tetrahydrofolate  (cytosol)
   Genes: 796737.3.567_12.peg

7. 5-Formyltetrahydrofolate:L-glutamate N-formiminotransferase
   5-formyltetrahydrofolate(2-) + L-glutamate <-> proton + N-Formyl-L-glutamate + 5,6,7,8-Tetrahydrofolate  (cytosol)
   Genes: SEEN447_RS37505 or WP_001285165.1

8. TetrahydrofolateL-glutamate gamma-ligase (ADP-forming), EC 6.3.2.17
   ATP + L-glutamate + 5,6,7,8-Tetrahydrofolate -> ADP + proton + hydrogenphosphate + Tetrahydrofolyl-[Glu](2)  (cytosol)
   Genes: 796737.3.712_11_19.peg

9. Glutamate formiminotransferase (EC 2.1.2.5) @ Glutamate formyltransferase
   5-Formiminotetrahydrofolate + L-glutamate <-> N-Formimidoyl-L-glutamate + proton + 5,6,7,8-Tetrahydrofolate  (cytosol)
   Genes: SEEN447_RS37505 or WP_001285165.1

10. Glycine Cleavage System, EC 2.1.2.10
   Glycine + Nicotinamide adenine dinucleotide + 5,6,7,8-Tetrahydrofolate -> Carbon dioxide + 5,10-Methylenetetrahydrofolate + Nicotinamide adenine dinucleotide - reduced + Ammonium  (cytosol)
   Genes: WP_001266937.1 or WP_000972975.1 or (WP_001028589.1 or SEEN447_RS42095)

11. methylenetetrahydrofolate reductase NADPH2, EC 1.5.1.20
   5-Methyltetrahydrofolate + Nicotinamide adenine dinucleotide phosphate <-> 2 proton + 5,10-Methylenetetrahydrofolate + Nicotinamide adenine dinucleotide phosphate - reduced  (cytosol)
   Genes: SEEN447_RS24055 or WP_000007502.1

12. Methylenetetrahydrofolate Dehydrogenase (NADP), EC 1.5.1.5
   5,10-Methylenetetrahydrofolate + Nicotinamide adenine dinucleotide phosphate <-> 5,10-Methenyltetrahydrofolate + Nicotinamide adenine dinucleotide phosphate - reduced  (cytosol)
   Genes: SEEN447_RS28545 and SEEN447_RS28545

13. aminomethyltransferase
   5-formyltetrahydrofolate(2-) + proton <-> Water + 5,10-Methenyltetrahydrofolate  (cytosol)
   Genes: SEEN447_RS42095 or WP_001028589.1

14. Methenyltetrahydrofolate Cyclohydrolase, EC 3.5.4.9
   Water + 5,10-Methenyltetrahydrofolate <-> 10-Formyltetrahydrofolate + proton  (cytosol)
   Genes: SEEN447_RS28545 and SEEN447_RS28545

15. Folylpolyglutamate Synthetase (10Fthf), EC 6.3.2.17
   10-Formyltetrahydrofolate + ATP + 4 L-glutamate -> 10-formyltetrahydrofolate-[Glu](5) + ADP + 3 Water + proton + hydrogenphosphate  (cytosol)
   Genes: SEEN447_RS26785 and SEEN447_RS26785

16. formyltetrahydrofolate deformylase, EC 3.5.1.10
   10-Formyltetrahydrofolate + Water -> Formate + proton + 5,6,7,8-Tetrahydrofolate  (cytosol)
   Genes: SEEN447_RS28875 or WP_001191160.1

17. rxn03005
   N2-Formyl-N1-(5-phospho-D-ribosyl)glycinamide + 2 proton + 5,6,7,8-Tetrahydrofolate <-> N1-(5-Phospho-D-ribosyl)glycinamide + Water + 5,10-Methenyltetrahydrofolate  (cytosol)
   Genes: SEEN447_RS42095 or WP_001028589.1

18. dihydropteroate synthase, EC 2.5.1.15
   2-Amino-4-hydroxy-6-hydroxymethyl-7,8-dihydropteridine diphosphate + 4-Aminobenzoate -> Dihydropteroate + Diphosphate  (cytosol)
   Genes: 796737.3.1891.peg

19. Meso-diaminopimelate D-dehydrogenase, EC 1.4.1.16
   meso-2,6-Diaminoheptanedioate + Water + Nicotinamide adenine dinucleotide phosphate <-> proton + L-2-Amino-6-oxopimelate + Nicotinamide adenine dinucleotide phosphate - reduced + Ammonium  (cytosol)
   Genes: 796737.3.3708.peg or 796737.3.717.peg

20. Dihydroneopterin triphosphate pyrophosphatase, EC 3.6.1.-
   7,8-dihydroneopterin 3-triphosphate(4-) + Water -> Dihydroneopterin monophosphate + proton + Diphosphate  (cytosol)

21. Dihydroneopterin monophosphate dephosphorylase, EC 3.6.1.-
   Dihydroneopterin monophosphate + Water -> Dihydroneopterin + hydrogenphosphate  (cytosol)

22. dihydroneopterin aldolase, EC 4.1.2.25
   Dihydroneopterin -> 2-Amino-4-hydroxy-6-hydroxymethyl-7,8-dihydropteridine + glycolaldehyde  (cytosol)
   Genes: 796737.3.1654_7.peg

23. 2-amino-4-hydroxy-6-hydroxymethyldihydropteridine diphosphokinase, EC 2.7.6.3
   2-Amino-4-hydroxy-6-hydroxymethyl-7,8-dihydropteridine + ATP -> 2-Amino-4-hydroxy-6-hydroxymethyl-7,8-dihydropteridine diphosphate + AMP + proton  (cytosol)
   Genes: 796737.3.283.peg

24. 5-Formethyltetrahydrofolate Cyclo-Ligase, EC 6.3.3.2
   5-formyltetrahydrofolate(2-) + ATP -> ADP + 5,10-Methenyltetrahydrofolate + hydrogenphosphate  (cytosol)
   Genes: (SEEN447_RS32010 or WP_001531806.1) or WP_001263762.1

25. GTP 7, 8-8, 9-Dihydrolase, EC 3.5.4.16
   GTP + Water -> Formamidopyrimidine nucleoside triphosphate  (cytosol)
   Genes: SEEN447_RS34215

26. Formamidopyrimidine Nucleoside Triphosphate 7, 8-8, 9-Dihydrolase, EC 3.5.4.16
   Formamidopyrimidine nucleoside triphosphate + Water -> 2,5-Diaminopyrimidine nucleoside triphosphate + Formate + proton  (cytosol)
   Genes: SEEN447_RS34215

27. GTP 7, 8-8, 9-Dihydrolase, EC 3.5.4.16
   2,5-Diaminopyrimidine nucleoside triphosphate -> 2,5-Diamino-6-(5-triphosphoryl-3,4-trihydroxy-2-oxopentyl)- amino-4-oxopyrimidine  (cytosol)
   Genes: SEEN447_RS34215

28. 2-Amino-4-Hydroxy-6- (Erythro-1, 2, 3-Trihydroxypropyl) Dihydropteridine Triphosphate 7, 8-8, 9-Dihydrolase, EC 3.5.4.16
   7,8-dihydroneopterin 3-triphosphate(4-) + Water -> 2,5-Diamino-6-(5-triphosphoryl-3,4-trihydroxy-2-oxopentyl)- amino-4-oxopyrimidine  (cytosol)
   Genes: SEEN447_RS34215

Genes: SEEN447_RS37505, WP_001285165.1, 796737.3.2847.peg, 796737.3.2160_22.peg, 796737.3.308_21.peg, 796737.3.3708.peg, 796737.3.717.peg, SEEN447_RS26095, WP_000624379.1, 796737.3.567_12.peg, 796737.3.712_11_19.peg, 796737.3.1654_7.peg, WP_000764708.1, SEEN447_RS32370, WP_000445187.1, 796737.3.1891.peg, SEEN447_RS42095, WP_001028589.1, SEEN447_RS26785, SEEN447_RS32010, WP_001531806.1, WP_001263762.1, SEEN447_RS28875, WP_001191160.1, WP_001266937.1, WP_000972975.1, 796737.3.283.peg, SEEN447_RS24055, WP_000007502.1, SEEN447_RS28545, SEEN447_RS34215

Subsystem: Folate metabolism